dopamine degradation in Thalassiosira pseudonana
Subsystem of phaeogem Thalassiosira pseudonana, a genome-scale metabolic model of Thalassiosira pseudonana. It holds 3 reactions and 11 genes.

1. 3,4-Dihydroxyphenylacetaldehyde:NAD+ oxidoreductase
   3,4-dihydroxyphenylacetaldehyde + NAD+ + H2O → 2 H+ + (3,4-dihydroxyphenyl)acetate + NADH  (cytosol)
   Genes: (THAPSDRAFT_268550) or (THAPSDRAFT_24233) or (THAPSDRAFT_21238) or (THAPSDRAFT_34368) or (THAPSDRAFT_32789) or (THAPS_35420)

2. S-Adenosyl-L-methionine:catechol O-methyltransferase
   (3,4-dihydroxyphenyl)acetate + S-adenosyl-L-methionine → S-adenosyl-L-homocysteine + H+ + homovanillate  (cytosol)
   Genes: (THAPSDRAFT_268192 and THAPSDRAFT_32375) or (THAPSDRAFT_263800) or (THAPSDRAFT_261719 and THAPSDRAFT_2039)

3. S-Adenosyl-L-methionine:catechol O-methyltransferase
   S-adenosyl-L-methionine + dopamine → H+ + S-adenosyl-L-homocysteine + 3-methoxytyramine  (cytosol)
   Genes: (THAPSDRAFT_268192 and THAPSDRAFT_32375) or (THAPSDRAFT_263800) or (THAPSDRAFT_261719 and THAPSDRAFT_2039)

Genes: THAPSDRAFT_268550, THAPSDRAFT_24233, THAPSDRAFT_21238, THAPSDRAFT_34368, THAPSDRAFT_32789, THAPS_35420, THAPSDRAFT_268192, THAPSDRAFT_32375, THAPSDRAFT_263800, THAPSDRAFT_261719, THAPSDRAFT_2039